One subsystem of EMBL GEMs Bdellovibrio bacteriovorus EC13, a genome-scale metabolic model of Bdellovibrio bacteriovorus EC13: 7 reactions and 7 genes.
The model file names no subsystems; reactions are grouped by the subsystem or pathway that their identifiers have in BiGG, VMH, KEGG or MetaCyc, so a group may be only a fragment of its pathway.

reaction | equation | compartment | EC | gene rule | PMID
Acetyl-CoA synthetase | Acetate + ATP + Coenzyme A -> Acetyl-CoA + AMP + Diphosphate | cytosol | 6.2.1.1 | WP_063209634.1 | -
Aldose reductase (acetol) | Acetol + H+ + Nicotinamide adenine dinucleotide phosphate - reduced -> (S)-Propane-1,2-diol + Nicotinamide adenine dinucleotide phosphate | cytosol | - | - | -
(S)-Malate:(acceptor) oxidoreductase | Flavin adenine dinucleotide oxidized + L-Malate -> Flavin adenine dinucleotide reduced + Oxaloacetate | cytosol | 1.1.5.4 | WP_063206121.1 | -
Oxaloacetate decarboxylase | H+ + Oxaloacetate -> CO2 + Pyruvate | cytosol | 4.1.1.3 | WP_063205676.1 | -
D-Lactaldehyde NAD+ oxidoreductase (glutathione-formylating) | Reduced glutathione + D-Lactaldehyde + Nicotinamide adenine dinucleotide <-> H+ + (R)-S-Lactoylglutathione + Nicotinamide adenine dinucleotide - reduced | cytosol | - | WP_063204755.1 | -
Alcohol dehydrogenase  reverse rxn  acetaldehyde   ethanol | Acetaldehyde + H+ + Nicotinamide adenine dinucleotide - reduced -> Ethanol + Nicotinamide adenine dinucleotide | cytosol | 1.1.1.71 | WP_063204701.1 or WP_063209817.1 | -
Alcohol dehydrogenase (ethanol) | Ethanol + Nicotinamide adenine dinucleotide <-> Acetaldehyde + H+ + Nicotinamide adenine dinucleotide - reduced | cytosol | 1.1.1.71 | WP_063204701.1 or WP_063204718.1 or WP_063209817.1 | -

Genes: WP_063209634.1, WP_063204701.1, WP_063209817.1, WP_063204718.1, WP_063206121.1, WP_063204755.1, WP_063205676.1

Subsystem: Pyruvate metabolism